Biosynthesis of amino acids - Psychrobacter alimentarius
KEGG pathway pali01230
Organism: Psychrobacter alimentarius (Prokaryotes > Bacteria > other Gammaproteobacteria > Psychrobacter)
Genes are placed on KEGG's reference pathway by orthology. The organism may not use every step.
Class: Pathway map

Valine/isoleucine biosynthesis, pyruvate => valine / 2-oxobutanoate => isoleucine (module M00019, complete in this genome):
(1) Pyruvate => (S)-2-Acetolactate. (S)-2-Acetolactate + CO2 <=> 2 Pyruvate (R00226, EC 2.2.1.6). Catalysed by acetolactate synthase I/II/III large subunit: A3K91_0605, A3K91_1622; acetolactate synthase I/III small subunit: A3K91_0606.
(2) (S)-2-Acetolactate <=> 3-Hydroxy-3-methyl-2-oxobutanoic acid (R05071, EC 1.1.1.86). Catalysed by ketol-acid reductoisomerase: A3K91_0607.
(3) 3-Hydroxy-3-methyl-2-oxobutanoic acid => (R)-2,3-Dihydroxy-3-methylbutanoate. (R)-2,3-Dihydroxy-3-methylbutanoate + NADP+ <=> 3-Hydroxy-3-methyl-2-oxobutanoic acid + NADPH + H+ (R04440, EC 1.1.1.86). Catalysed by ketol-acid reductoisomerase: A3K91_0607.
Alternative to steps 2-3: (S)-2-Acetolactate => (R)-2,3-Dihydroxy-3-methylbutanoate. (R)-2,3-Dihydroxy-3-methylbutanoate + NADP+ <=> (S)-2-Acetolactate + NADPH + H+ (R04439, EC 1.1.1.86). Catalysed by ketol-acid reductoisomerase: A3K91_0607.
(4) (R)-2,3-Dihydroxy-3-methylbutanoate => 3-Methyl-2-oxobutanoic acid. (R)-2,3-Dihydroxy-3-methylbutanoate <=> 3-Methyl-2-oxobutanoic acid + H2O (R04441, EC 4.2.1.9). Catalysed by dihydroxy-acid dehydratase: A3K91_1033.
(5) 3-Methyl-2-oxobutanoic acid <=> L-Valine. L-Valine + 2-Oxoglutarate <=> 3-Methyl-2-oxobutanoic acid + L-Glutamate (R01214, EC 2.6.1.42). Catalysed by branched-chain amino acid aminotransferase: A3K91_1140.
(6) New starting compound: 2-Oxobutanoate => (S)-2-Aceto-2-hydroxybutanoate. Pyruvate + 2-Oxobutanoate <=> (S)-2-Aceto-2-hydroxybutanoate + CO2 (R08648, EC 2.2.1.6). Catalysed by acetolactate synthase I/II/III large subunit: A3K91_0605, A3K91_1622; acetolactate synthase I/III small subunit: A3K91_0606.
(7) (S)-2-Aceto-2-hydroxybutanoate <=> (R)-3-Hydroxy-3-methyl-2-oxopentanoate (R05069, EC 1.1.1.86). Catalysed by ketol-acid reductoisomerase: A3K91_0607.
(8) (R)-3-Hydroxy-3-methyl-2-oxopentanoate => (R)-2,3-Dihydroxy-3-methylpentanoate. (R)-2,3-Dihydroxy-3-methylpentanoate + NADP+ <=> (R)-3-Hydroxy-3-methyl-2-oxopentanoate + NADPH + H+ (R05068, EC 1.1.1.86). Catalysed by ketol-acid reductoisomerase: A3K91_0607.
(9) (R)-2,3-Dihydroxy-3-methylpentanoate => (S)-3-Methyl-2-oxopentanoic acid. (R)-2,3-Dihydroxy-3-methylpentanoate <=> (S)-3-Methyl-2-oxopentanoic acid + H2O (R05070, EC 4.2.1.9). Catalysed by dihydroxy-acid dehydratase: A3K91_1033.
(10) (S)-3-Methyl-2-oxopentanoic acid <=> L-Isoleucine. L-Isoleucine + 2-Oxoglutarate <=> (S)-3-Methyl-2-oxopentanoic acid + L-Glutamate (R02199, EC 2.6.1.42). Catalysed by branched-chain amino acid aminotransferase: A3K91_1140.

Lysine biosynthesis, succinyl-DAP pathway, aspartate => lysine (module M00016, complete in this genome):
(1) L-Aspartate => 4-Phospho-L-aspartate. ATP + L-Aspartate <=> ADP + 4-Phospho-L-aspartate (R00480, EC 2.7.2.4). Catalysed by aspartate kinase: A3K91_0875.
(2) 4-Phospho-L-aspartate => L-Aspartate 4-semialdehyde. L-Aspartate 4-semialdehyde + Orthophosphate + NADP+ <=> 4-Phospho-L-aspartate + NADPH + H+ (R02291, EC 1.2.1.11). Catalysed by aspartate-semialdehyde dehydrogenase: A3K91_0810.
(3) L-Aspartate 4-semialdehyde => (2S,4S)-4-Hydroxy-2,3,4,5-tetrahydrodipicolinate. L-Aspartate 4-semialdehyde + Pyruvate <=> (2S,4S)-4-Hydroxy-2,3,4,5-tetrahydrodipicolinate + H2O (R10147, EC 4.3.3.7). Catalysed by 4-hydroxy-tetrahydrodipicolinate synthase: A3K91_0190, A3K91_1187.
(4) (2S,4S)-4-Hydroxy-2,3,4,5-tetrahydrodipicolinate => 2,3,4,5-Tetrahydrodipicolinate. 2,3,4,5-Tetrahydrodipicolinate + NAD+ + H2O <=> (2S,4S)-4-Hydroxy-2,3,4,5-tetrahydrodipicolinate + NADH + H+ (R04198, EC 1.17.1.8). Catalysed by 4-hydroxy-tetrahydrodipicolinate reductase: A3K91_0045. Alternatively: 2,3,4,5-Tetrahydrodipicolinate + NADP+ + H2O <=> (2S,4S)-4-Hydroxy-2,3,4,5-tetrahydrodipicolinate + NADPH + H+ (R04199, EC 1.17.1.8). Catalysed by 4-hydroxy-tetrahydrodipicolinate reductase: A3K91_0045.
(5) 2,3,4,5-Tetrahydrodipicolinate => N-Succinyl-2-L-amino-6-oxoheptanedioate. Succinyl-CoA + 2,3,4,5-Tetrahydrodipicolinate + H2O <=> CoA + N-Succinyl-2-L-amino-6-oxoheptanedioate (R04365, EC 2.3.1.117). Catalysed by 2,3,4,5-tetrahydropyridine-2,6-dicarboxylate N-succinyltransferase: A3K91_1872.
(6) N-Succinyl-2-L-amino-6-oxoheptanedioate => N-Succinyl-LL-2,6-diaminoheptanedioate. N-Succinyl-LL-2,6-diaminoheptanedioate + 2-Oxoglutarate <=> N-Succinyl-2-L-amino-6-oxoheptanedioate + L-Glutamate (R04475, EC 2.6.1.17). Catalysed by acetylornithine/N-succinyldiaminopimelate aminotransferase: A3K91_1398; N-succinyldiaminopimelate aminotransferase: A3K91_0500.
(7) N-Succinyl-LL-2,6-diaminoheptanedioate => LL-2,6-Diaminoheptanedioate. N-Succinyl-LL-2,6-diaminoheptanedioate + H2O <=> Succinate + LL-2,6-Diaminoheptanedioate (R02734, EC 3.5.1.18). Catalysed by succinyl-diaminopimelate desuccinylase: A3K91_0639.
(8) LL-2,6-Diaminoheptanedioate <=> meso-2,6-Diaminoheptanedioate (R02735, EC 5.1.1.7). Catalysed by diaminopimelate epimerase: A3K91_0255.
(9) meso-2,6-Diaminoheptanedioate => L-Lysine. meso-2,6-Diaminoheptanedioate <=> L-Lysine + CO2 (R00451, EC 4.1.1.20). Catalysed by diaminopimelate decarboxylase: A3K91_0254.

Shikimate pathway, phosphoenolpyruvate + erythrose-4P => chorismate (module M00022, complete in this genome):
(1) Phosphoenolpyruvate + D-Erythrose 4-phosphate => 2-Dehydro-3-deoxy-D-arabino-heptonate 7-phosphate. Phosphoenolpyruvate + D-Erythrose 4-phosphate + H2O <=> 2-Dehydro-3-deoxy-D-arabino-heptonate 7-phosphate + Orthophosphate (R01826, EC 2.5.1.54). Catalysed by 3-deoxy-7-phosphoheptulonate synthase: A3K91_1518.
(2) 2-Dehydro-3-deoxy-D-arabino-heptonate 7-phosphate => 3-Dehydroquinate. 2-Dehydro-3-deoxy-D-arabino-heptonate 7-phosphate <=> 3-Dehydroquinate + Orthophosphate (R03083, EC 4.2.3.4). Catalysed by 3-dehydroquinate synthase: A3K91_2416.
(3) 3-Dehydroquinate => 3-Dehydroshikimate. 3-Dehydroquinate <=> 3-Dehydroshikimate + H2O (R03084, EC 4.2.1.10). Catalysed by 3-dehydroquinate dehydratase II: A3K91_1484.
(4) 3-Dehydroshikimate => Shikimate. Shikimate + NADP+ <=> 3-Dehydroshikimate + NADPH + H+ (R02413, EC 1.1.1.25). Catalysed by shikimate dehydrogenase: A3K91_0180.
(5) Shikimate => Shikimate 3-phosphate. ATP + Shikimate <=> ADP + Shikimate 3-phosphate (R02412, EC 2.7.1.71). Catalysed by shikimate kinase: A3K91_2417.
(6) Shikimate 3-phosphate => 5-O-(1-Carboxyvinyl)-3-phosphoshikimate. Phosphoenolpyruvate + Shikimate 3-phosphate <=> Orthophosphate + 5-O-(1-Carboxyvinyl)-3-phosphoshikimate (R03460, EC 2.5.1.19). Catalysed by cyclohexadieny/prephenate dehydrogenase / 3-phosphoshikimate 1-carboxyvinyltransferase: A3K91_1177.
(7) 5-O-(1-Carboxyvinyl)-3-phosphoshikimate => Chorismate. 5-O-(1-Carboxyvinyl)-3-phosphoshikimate <=> Chorismate + Orthophosphate (R01714, EC 4.2.3.5). Catalysed by chorismate synthase: A3K91_0881.

Histidine biosynthesis, PRPP => histidine (module M00026, complete in this genome):
(1) 5-Phospho-alpha-D-ribose 1-diphosphate => 1-(5-Phospho-D-ribosyl)-ATP. 1-(5-Phospho-D-ribosyl)-ATP + Diphosphate <=> ATP + 5-Phospho-alpha-D-ribose 1-diphosphate (R01071, EC 2.4.2.17). Catalysed by ATP phosphoribosyltransferase: A3K91_2442; ATP phosphoribosyltransferase regulatory subunit: A3K91_0737.
(2) 1-(5-Phospho-D-ribosyl)-ATP => Phosphoribosyl-AMP. 1-(5-Phospho-D-ribosyl)-ATP + H2O <=> Phosphoribosyl-AMP + Diphosphate (R04035, EC 3.6.1.31). Catalysed by phosphoribosyl-AMP cyclohydrolase / phosphoribosyl-ATP pyrophosphohydrolase: A3K91_2550.
(3) Phosphoribosyl-AMP => 5-(5-Phospho-D-ribosylaminoformimino)-1-(5-phosphoribosyl)-imidazole-4-carboxamide. Phosphoribosyl-AMP + H2O <=> 5-(5-Phospho-D-ribosylaminoformimino)-1-(5-phosphoribosyl)-imidazole-4-carboxamide (R04037, EC 3.5.4.19). Catalysed by phosphoribosyl-AMP cyclohydrolase / phosphoribosyl-ATP pyrophosphohydrolase: A3K91_2550.
(4) 5-(5-Phospho-D-ribosylaminoformimino)-1-(5-phosphoribosyl)-imidazole-4-carboxamide <=> N-(5'-Phospho-D-1'-ribulosylformimino)-5-amino-1-(5''-phospho-D-ribosyl)-4-imidazolecarboxamide (R04640, EC 5.3.1.16). Catalysed by phosphoribosylformimino-5-aminoimidazole carboxamide ribotide isomerase: A3K91_2681.
(5) N-(5'-Phospho-D-1'-ribulosylformimino)-5-amino-1-(5''-phospho-D-ribosyl)-4-imidazolecarboxamide => D-erythro-1-(Imidazol-4-yl)glycerol 3-phosphate. N-(5'-Phospho-D-1'-ribulosylformimino)-5-amino-1-(5''-phospho-D-ribosyl)-4-imidazolecarboxamide + L-Glutamine <=> D-erythro-1-(Imidazol-4-yl)glycerol 3-phosphate + 1-(5'-Phosphoribosyl)-5-amino-4-imidazolecarboxamide + L-Glutamate (R04558, EC 4.3.2.10). Catalysed by imidazole glycerol-phosphate synthase subunit HisF: A3K91_2636; imidazole glycerol-phosphate synthase subunit HisH: A3K91_2699.
(6) D-erythro-1-(Imidazol-4-yl)glycerol 3-phosphate => 3-(Imidazol-4-yl)-2-oxopropyl phosphate. D-erythro-1-(Imidazol-4-yl)glycerol 3-phosphate <=> 3-(Imidazol-4-yl)-2-oxopropyl phosphate + H2O (R03457, EC 4.2.1.19). Catalysed by imidazoleglycerol-phosphate dehydratase: A3K91_2700.
(7) 3-(Imidazol-4-yl)-2-oxopropyl phosphate => L-Histidinol phosphate. L-Histidinol phosphate + 2-Oxoglutarate <=> 3-(Imidazol-4-yl)-2-oxopropyl phosphate + L-Glutamate (R03243, EC 2.6.1.9). Catalysed by histidinol-phosphate aminotransferase: A3K91_1176, A3K91_2440.
(8) L-Histidinol phosphate => L-Histidinol. Reaction R03013. No gene is listed for this step.
(9) L-Histidinol => L-Histidinal. L-Histidinol + NAD+ <=> L-Histidinal + NADH + H+ (R03012, EC 1.1.1.23). Catalysed by histidinol dehydrogenase: A3K91_2441.
(10) L-Histidinal => L-Histidine. L-Histidinal + H2O + NAD+ <=> L-Histidine + NADH + H+ (R01163, EC 1.1.1.23). Catalysed by histidinol dehydrogenase: A3K91_2441.

Tryptophan biosynthesis, chorismate => tryptophan (module M00023, complete in this genome):
(1) Chorismate => Anthranilate. Chorismate + Ammonia <=> Anthranilate + Pyruvate + H2O (R00985, EC 4.1.3.27). Catalysed by anthranilate synthase component I: A3K91_0485, A3K91_2131; anthranilate synthase component II: A3K91_1439, A3K91_2132. Alternatively: Chorismate + L-Glutamine <=> Anthranilate + Pyruvate + L-Glutamate (R00986, EC 4.1.3.27). Catalysed by anthranilate synthase component I: A3K91_0485, A3K91_2131; anthranilate synthase component II: A3K91_1439, A3K91_2132.
(2) Anthranilate => N-(5-Phospho-D-ribosyl)anthranilate. N-(5-Phospho-D-ribosyl)anthranilate + Diphosphate <=> Anthranilate + 5-Phospho-alpha-D-ribose 1-diphosphate (R01073, EC 2.4.2.18). Catalysed by anthranilate phosphoribosyltransferase: A3K91_1440.
(3) N-(5-Phospho-D-ribosyl)anthranilate <=> 1-(2-Carboxyphenylamino)-1-deoxy-D-ribulose 5-phosphate (R03509, EC 5.3.1.24). Catalysed by phosphoribosylanthranilate isomerase: A3K91_0549.
(4) 1-(2-Carboxyphenylamino)-1-deoxy-D-ribulose 5-phosphate => Indoleglycerol phosphate. 1-(2-Carboxyphenylamino)-1-deoxy-D-ribulose 5-phosphate <=> Indoleglycerol phosphate + CO2 + H2O (R03508, EC 4.1.1.48). Catalysed by indole-3-glycerol phosphate synthase: A3K91_1441.
(5) Indoleglycerol phosphate => L-Tryptophan. L-Serine + Indoleglycerol phosphate <=> L-Tryptophan + D-Glyceraldehyde 3-phosphate + H2O (R02722, EC 4.2.1.20). Catalysed by tryptophan synthase alpha chain: A3K91_0551; tryptophan synthase beta chain: A3K91_0550.

Ornithine biosynthesis, glutamate => ornithine (module M00028, complete in this genome):
(1) L-Glutamate => N-Acetyl-L-glutamate. Acetyl-CoA + L-Glutamate <=> CoA + N-Acetyl-L-glutamate (R00259, EC 2.3.1.1). Catalysed by glutamate N-acetyltransferase / amino-acid N-acetyltransferase: A3K91_1164; amino-acid N-acetyltransferase: A3K91_2660.
(2) N-Acetyl-L-glutamate => N-Acetyl-L-glutamate 5-phosphate. ATP + N-Acetyl-L-glutamate <=> ADP + N-Acetyl-L-glutamate 5-phosphate (R02649, EC 2.7.2.8). Catalysed by acetylglutamate kinase: A3K91_0670.
(3) N-Acetyl-L-glutamate 5-phosphate => N-Acetyl-L-glutamate 5-semialdehyde. N-Acetyl-L-glutamate 5-semialdehyde + Orthophosphate + NADP+ <=> N-Acetyl-L-glutamate 5-phosphate + NADPH + H+ (R03443, EC 1.2.1.38). Catalysed by N-acetyl-gamma-glutamyl-phosphate reductase: A3K91_0833.
(4) N-Acetyl-L-glutamate 5-semialdehyde => N-Acetylornithine. N-Acetylornithine + 2-Oxoglutarate <=> N-Acetyl-L-glutamate 5-semialdehyde + L-Glutamate (R02283, EC 2.6.1.11). Catalysed by acetylornithine/N-succinyldiaminopimelate aminotransferase: A3K91_1398.
(5) N-Acetylornithine => L-Ornithine. N-Acetylornithine + H2O <=> Acetate + L-Ornithine (R00669, EC 3.5.1.16). Catalysed by acetylornithine deacetylase: A3K91_1345, A3K91_2277. Alternatively: N-Acetylornithine + L-Glutamate <=> L-Ornithine + N-Acetyl-L-glutamate (R02282, EC 2.3.1.35). Catalysed by glutamate N-acetyltransferase / amino-acid N-acetyltransferase: A3K91_1164.

Threonine biosynthesis, aspartate => homoserine => threonine (module M00018, complete in this genome):
(1) L-Aspartate => 4-Phospho-L-aspartate. Reaction R00480 (A3K91_0875), as in step 1 of module M00016.
(2) 4-Phospho-L-aspartate => L-Aspartate 4-semialdehyde. Reaction R02291 (A3K91_0810), as in step 2 of module M00016.
(3) L-Aspartate 4-semialdehyde => L-Homoserine. L-Homoserine + NAD+ <=> L-Aspartate 4-semialdehyde + NADH + H+ (R01773, EC 1.1.1.3). Catalysed by homoserine dehydrogenase: A3K91_0325. Alternatively: L-Homoserine + NADP+ <=> L-Aspartate 4-semialdehyde + NADPH + H+ (R01775, EC 1.1.1.3). Catalysed by homoserine dehydrogenase: A3K91_0325.
(4) L-Homoserine => O-Phospho-L-homoserine. ATP + L-Homoserine <=> ADP + O-Phospho-L-homoserine (R01771, EC 2.7.1.39). Catalysed by homoserine kinase type II: A3K91_2634.
(5) O-Phospho-L-homoserine => L-Threonine. O-Phospho-L-homoserine + H2O <=> L-Threonine + Orthophosphate (R01466, EC 4.2.3.1). Catalysed by threonine synthase: A3K91_2725.

Pentose phosphate pathway, non-oxidative phase, fructose-6P => ribose-5P (module M00007, complete in this genome):
(1) D-Fructose 6-phosphate + D-Glyceraldehyde 3-phosphate <=> D-Erythrose 4-phosphate + D-Xylulose 5-phosphate (R01067, EC 2.2.1.1). Catalysed by transketolase: A3K91_2067.
(2) D-Erythrose 4-phosphate + D-Fructose 6-phosphate <=> Sedoheptulose 7-phosphate + D-Glyceraldehyde 3-phosphate. Sedoheptulose 7-phosphate + D-Glyceraldehyde 3-phosphate <=> D-Erythrose 4-phosphate + D-Fructose 6-phosphate (R08575, EC 2.2.1.2). Catalysed by transaldolase: A3K91_1174.
(3) Sedoheptulose 7-phosphate + D-Glyceraldehyde 3-phosphate <=> D-Ribose 5-phosphate + D-Xylulose 5-phosphate (R01641, EC 2.2.1.1). Catalysed by transketolase: A3K91_2067.
(4) D-Xylulose 5-phosphate <=> D-Ribulose 5-phosphate. D-Ribulose 5-phosphate <=> D-Xylulose 5-phosphate (R01529, EC 5.1.3.1). Catalysed by ribulose-phosphate 3-epimerase: A3K91_2219.
(5) D-Ribulose 5-phosphate <=> D-Ribose 5-phosphate. D-Ribose 5-phosphate <=> D-Ribulose 5-phosphate (R01056, EC 5.3.1.6). Catalysed by ribose 5-phosphate isomerase A: A3K91_1470.

Serine biosynthesis, glycerate-3P => serine (module M00020, complete in this genome):
(1) 3-Phospho-D-glycerate <=> 3-Phosphonooxypyruvate. 3-Phospho-D-glycerate + NAD+ <=> 3-Phosphonooxypyruvate + NADH + H+ (R01513, EC 1.1.1.95). Catalysed by D-3-phosphoglycerate dehydrogenase / 2-oxoglutarate reductase: A3K91_0467.
(2) 3-Phosphonooxypyruvate <=> O-Phospho-L-serine. O-Phospho-L-serine + 2-Oxoglutarate <=> 3-Phosphonooxypyruvate + L-Glutamate (R04173, EC 2.6.1.52). Catalysed by phosphoserine aminotransferase: A3K91_1432.
(3) O-Phospho-L-serine => L-Serine. O-Phospho-L-serine + H2O <=> L-Serine + Orthophosphate (R00582, EC 3.1.3.3). Catalysed by phosphoserine phosphatase: A3K91_2392.

Phenylalanine biosynthesis, chorismate => phenylpyruvate => phenylalanine (module M00024, complete in this genome):
(1) Chorismate <=> Prephenate (R01715, EC 5.4.99.5). Catalysed by chorismate mutase / prephenate dehydratase: A3K91_1175.
(2) Prephenate => Phenylpyruvate. Prephenate <=> Phenylpyruvate + H2O + CO2 (R01373, EC 4.2.1.51). Catalysed by chorismate mutase / prephenate dehydratase: A3K91_1175.
(3) Phenylpyruvate => L-Phenylalanine. L-Phenylalanine + 2-Oxoglutarate <=> Phenylpyruvate + L-Glutamate (R00694, EC 2.6.1.1, 2.6.1.57, 2.6.1.9). Catalysed by aspartate aminotransferase: A3K91_1890; aspartate aminotransferase: A3K91_0630; histidinol-phosphate aminotransferase: A3K91_1176, A3K91_2440; aromatic-amino-acid transaminase: A3K91_1203.

Tyrosine biosynthesis, chorismate => arogenate => tyrosine (module M00040, complete in this genome):
(1) Chorismate => Prephenate. Reaction R01715 (A3K91_1175), as in step 1 of module M00024.
(2) Prephenate => L-Arogenate. Oxaloacetate + L-Arogenate <=> L-Aspartate + Prephenate (R01731, EC 2.6.1.57). Catalysed by aromatic-amino-acid transaminase: A3K91_1203.
(3) L-Arogenate => L-Tyrosine. L-Arogenate + NAD+ <=> L-Tyrosine + CO2 + NADH + H+ (R00732, EC 1.3.1.43). Catalysed by cyclohexadieny/prephenate dehydrogenase / 3-phosphoshikimate 1-carboxyvinyltransferase: A3K91_1177.

Citrate cycle, first carbon oxidation, oxaloacetate => 2-oxoglutarate (module M00010, complete in this genome):
(1) Oxaloacetate + Acetyl-CoA => Citrate. Citrate + CoA <=> Acetyl-CoA + H2O + Oxaloacetate (R00351, EC 2.3.3.1, 2.3.3.5). Catalysed by citrate synthase: A3K91_0126; 2-methylcitrate synthase: A3K91_1326.
(2) Citrate => Isocitrate. Citrate <=> cis-Aconitate + H2O (R01325, EC 4.2.1.3). Catalysed by aconitate hydratase: A3K91_2628; aconitate hydratase 2 / 2-methylisocitrate dehydratase: A3K91_1865. Then: Isocitrate <=> cis-Aconitate + H2O (R01900, EC 4.2.1.3). Catalysed by aconitate hydratase: A3K91_2628; aconitate hydratase 2 / 2-methylisocitrate dehydratase: A3K91_1865. Alternatively: Citrate <=> Isocitrate (R01324, EC 4.2.1.3). Catalysed by aconitate hydratase: A3K91_2628; aconitate hydratase 2 / 2-methylisocitrate dehydratase: A3K91_1865.
(3) Isocitrate => 2-Oxoglutarate. Isocitrate + NADP+ <=> Oxalosuccinate + NADPH + H+ (R01899, EC 1.1.1.42). Catalysed by isocitrate dehydrogenase: A3K91_0360, A3K91_0361. Then: Oxalosuccinate <=> 2-Oxoglutarate + CO2 (R00268, EC 1.1.1.42). Catalysed by isocitrate dehydrogenase: A3K91_0360, A3K91_0361. Alternatively: Isocitrate + NADP+ <=> 2-Oxoglutarate + CO2 + NADPH + H+ (R00267, EC 1.1.1.42). Catalysed by isocitrate dehydrogenase: A3K91_0360, A3K91_0361.

Proline biosynthesis, glutamate => proline (module M00015, complete in this genome):
(1) L-Glutamate => L-Glutamyl 5-phosphate. ATP + L-Glutamate <=> ADP + L-Glutamyl 5-phosphate (R00239, EC 2.7.2.11). Catalysed by glutamate 5-kinase: A3K91_0831.
(2) L-Glutamyl 5-phosphate => L-Glutamate 5-semialdehyde. L-Glutamate 5-semialdehyde + Orthophosphate + NADP+ <=> L-Glutamyl 5-phosphate + NADPH + H+ (R03313, EC 1.2.1.41). Catalysed by glutamate-5-semialdehyde dehydrogenase: A3K91_0370.
(3) L-Glutamate 5-semialdehyde => (S)-1-Pyrroline-5-carboxylate. L-Glutamate 5-semialdehyde <=> (S)-1-Pyrroline-5-carboxylate + H2O (R03314). Non-enzymatic.
(4) (S)-1-Pyrroline-5-carboxylate => L-Proline. L-Proline + NADP+ <=> (S)-1-Pyrroline-5-carboxylate + NADPH + H+ (R01251, EC 1.5.1.2). Catalysed by pyrroline-5-carboxylate reductase: A3K91_0208.

Arginine biosynthesis, ornithine => arginine (module M00844, complete in this genome):
(1) Carbamoyl phosphate + L-Ornithine => L-Citrulline. Carbamoyl phosphate + L-Ornithine <=> Orthophosphate + L-Citrulline (R01398, EC 2.1.3.3). Catalysed by ornithine carbamoyltransferase: A3K91_1469.
(2) L-Citrulline + L-Aspartate => N-(L-Arginino)succinate. ATP + L-Citrulline + L-Aspartate <=> AMP + Diphosphate + N-(L-Arginino)succinate (R01954, EC 6.3.4.5). Catalysed by argininosuccinate synthase: A3K91_2083.
(3) N-(L-Arginino)succinate => L-Arginine + Fumarate. N-(L-Arginino)succinate <=> Fumarate + L-Arginine (R01086, EC 4.3.2.1). Catalysed by argininosuccinate lyase: A3K91_0115.

Methionine biosynthesis, aspartate => homoserine => methionine (module M00017, partly present):
(1) L-Aspartate => 4-Phospho-L-aspartate. Reaction R00480 (A3K91_0875), as in step 1 of module M00016.
(2) 4-Phospho-L-aspartate => L-Aspartate 4-semialdehyde. Reaction R02291 (A3K91_0810), as in step 2 of module M00016.
(3) L-Aspartate 4-semialdehyde => L-Homoserine. Reaction R01773 (A3K91_0325), as in step 3 of module M00018. Alternatively: Reaction R01775 (A3K91_0325), as in step 3 of module M00018.
(4) L-Homoserine => O-Succinyl-L-homoserine. Succinyl-CoA + L-Homoserine <=> CoA + O-Succinyl-L-homoserine (R01777, EC 2.3.1.46). Catalysed by homoserine O-acetyltransferase/O-succinyltransferase: A3K91_0472.
(5) O-Succinyl-L-homoserine => L-Cystathionine. Reaction R03260. No gene is listed for this step.
(6) From the product of step 3: L-Homoserine => O-Phospho-L-homoserine. Reaction R01771 (A3K91_2634), as in step 4 of module M00018.
(7) O-Phospho-L-homoserine => L-Cystathionine. Reaction R13363. No gene is listed for this step.
(8) L-Cystathionine => L-Homocysteine. L-Cystathionine + H2O <=> L-Homocysteine + Ammonia + Pyruvate (R01286, EC 4.4.1.13). Catalysed by cysteine-S-conjugate beta-lyase: A3K91_0012.
(9) L-Homocysteine => L-Methionine. 5-Methyltetrahydrofolate + L-Homocysteine <=> Tetrahydrofolate + L-Methionine (R00946, EC 2.1.1.13). Catalysed by 5-methyltetrahydrofolate--homocysteine methyltransferase: A3K91_0515. Alternatively: 5-Methyltetrahydropteroyltri-L-glutamate + L-Homocysteine <=> Tetrahydropteroyltri-L-glutamate + L-Methionine (R04405, EC 2.1.1.14). Catalysed by 5-methyltetrahydropteroyltriglutamate--homocysteine methyltransferase: A3K91_2646.

Glycolysis, core module involving three-carbon compounds (module M00002, partly present):
(1) Glycerone phosphate <=> D-Glyceraldehyde 3-phosphate. D-Glyceraldehyde 3-phosphate <=> Glycerone phosphate (R01015, EC 5.3.1.1). Catalysed by triosephosphate isomerase (TIM): A3K91_0083.
(2) D-Glyceraldehyde 3-phosphate <=> 3-Phospho-D-glyceroyl phosphate. D-Glyceraldehyde 3-phosphate + Orthophosphate + NAD+ <=> 3-Phospho-D-glyceroyl phosphate + NADH + H+ (R01061, EC 1.2.1.12). Catalysed by glyceraldehyde 3-phosphate dehydrogenase (phosphorylating): A3K91_0829, A3K91_2053.
(3) 3-Phospho-D-glyceroyl phosphate <=> 3-Phospho-D-glycerate. ATP + 3-Phospho-D-glycerate <=> ADP + 3-Phospho-D-glyceroyl phosphate (R01512, EC 2.7.2.3). Catalysed by phosphoglycerate kinase: A3K91_1909.
(4) 3-Phospho-D-glycerate <=> 2-Phospho-D-glycerate. 2-Phospho-D-glycerate <=> 3-Phospho-D-glycerate (R01518, EC 5.4.2.12). Catalysed by 2,3-bisphosphoglycerate-independent phosphoglycerate mutase: A3K91_1917.
(5) 2-Phospho-D-glycerate <=> Phosphoenolpyruvate. 2-Phospho-D-glycerate <=> Phosphoenolpyruvate + H2O (R00658, EC 4.2.1.11). Catalysed by enolase 1/2/3: A3K91_2090.
(6) Phosphoenolpyruvate => Pyruvate. Reaction R00200. No gene is listed for this step.

Tyrosine biosynthesis, chorismate => HPP => tyrosine (module M00025, partly present):
(1) Chorismate => Prephenate. Reaction R01715 (A3K91_1175), as in step 1 of module M00024.
(2) Prephenate => 3-(4-Hydroxyphenyl)pyruvate. Prephenate + NAD+ <=> 3-(4-Hydroxyphenyl)pyruvate + CO2 + NADH + H+ (R01728, EC 1.3.1.12). Catalysed by cyclohexadieny/prephenate dehydrogenase / 3-phosphoshikimate 1-carboxyvinyltransferase: A3K91_1177.
(3) 3-(4-Hydroxyphenyl)pyruvate => L-Tyrosine. L-Tyrosine + 2-Oxoglutarate <=> 3-(4-Hydroxyphenyl)pyruvate + L-Glutamate (R00734, EC 2.6.1.1, 2.6.1.57, 2.6.1.9). Catalysed by aspartate aminotransferase: A3K91_1890; aspartate aminotransferase: A3K91_0630; histidinol-phosphate aminotransferase: A3K91_1176, A3K91_2440; aromatic-amino-acid transaminase: A3K91_1203.

Isoleucine biosynthesis, pyruvate => 2-oxobutanoate (module M00535, partly present):
(1) Pyruvate => (R)-2-Methylmalate. Reaction R07399. No gene is listed for this step.
(2) (R)-2-Methylmalate => 2-Methylmaleate. (R)-2-Methylmalate <=> 2-Methylmaleate + H2O (R03896, EC 4.2.1.35). Catalysed by 3-isopropylmalate/(R)-2-methylmalate dehydratase large subunit: A3K91_0931; 3-isopropylmalate/(R)-2-methylmalate dehydratase small subunit: A3K91_0932.
(3) 2-Methylmaleate => D-erythro-3-Methylmalate. 2-Methylmaleate + H2O <=> D-erythro-3-Methylmalate (R03898, EC 4.2.1.35). Catalysed by 3-isopropylmalate/(R)-2-methylmalate dehydratase large subunit: A3K91_0931; 3-isopropylmalate/(R)-2-methylmalate dehydratase small subunit: A3K91_0932.
(4) D-erythro-3-Methylmalate => 2-Oxobutanoate. 2-Oxobutanoate + CO2 + NADH + H+ <=> D-erythro-3-Methylmalate + NAD+ (R00994, EC 1.1.1.85). Catalysed by 3-isopropylmalate dehydrogenase: A3K91_0934.

Further reactions:
N-Acetyl-L-citrulline => L-Citrulline. N-Acetyl-L-citrulline + H2O <=> Acetate + L-Citrulline (R09107, EC 3.5.1.16). Catalysed by acetylornithine deacetylase: A3K91_1345, A3K91_2277.
L-Threonine => 2-Oxobutanoate. L-Threonine <=> 2-Oxobutanoate + Ammonia (R00996, EC 4.3.1.19). Catalysed by threonine dehydratase: A3K91_1475.
L-Methionine => S-Adenosyl-L-methionine. Orthophosphate + Diphosphate + S-Adenosyl-L-methionine <=> ATP + L-Methionine + H2O (R00177, EC 2.5.1.6). Catalysed by S-adenosylmethionine synthetase: A3K91_1723.
L-Arginine => L-Ornithine + Urea. L-Arginine + H2O <=> L-Ornithine + Urea (R00551, EC 3.5.3.1). Catalysed by arginase: A3K91_2014.
D-Fructose 1,6-bisphosphate <=> D-Glyceraldehyde 3-phosphate. D-Fructose 1,6-bisphosphate <=> Glycerone phosphate + D-Glyceraldehyde 3-phosphate (R01068, EC 4.1.2.13). Catalysed by fructose-bisphosphate aldolase, class I: A3K91_0106; fructose-bisphosphate aldolase, class II: A3K91_1907.
L-Arogenate => L-Phenylalanine. L-Arogenate <=> L-Phenylalanine + H2O + CO2 (R00691, EC 4.2.1.51). Catalysed by chorismate mutase / prephenate dehydratase: A3K91_1175.
L-Serine => O-Acetyl-L-serine. L-Serine + Acetyl-CoA <=> O-Acetyl-L-serine + CoA (R00586, EC 2.3.1.30). Catalysed by serine O-acetyltransferase: A3K91_1181.
D-Ribose 5-phosphate => 5-Phospho-alpha-D-ribose 1-diphosphate. ATP + D-Ribose 5-phosphate <=> AMP + 5-Phospho-alpha-D-ribose 1-diphosphate (R01049, EC 2.7.6.1). Catalysed by ribose-phosphate pyrophosphokinase: A3K91_0216.
L-Aspartate 4-semialdehyde => L-2,4-Diaminobutanoate. L-Glutamate + L-Aspartate 4-semialdehyde <=> 2-Oxoglutarate + L-2,4-Diaminobutanoate (R06977, EC 2.6.1.76). Catalysed by diaminobutyrate-2-oxoglutarate transaminase: A3K91_1220.
3-Methyl-2-oxobutanoic acid => alpha-Isopropylmalate. alpha-Isopropylmalate + CoA <=> Acetyl-CoA + 3-Methyl-2-oxobutanoic acid + H2O (R01213, EC 2.3.3.13). Catalysed by 2-isopropylmalate synthase: A3K91_1125.
alpha-Isopropylmalate => (2R,3S)-3-Isopropylmalate. (2R,3S)-3-Isopropylmalate <=> alpha-Isopropylmalate (R10170, EC 4.2.1.33). Catalysed by 3-isopropylmalate/(R)-2-methylmalate dehydratase large subunit: A3K91_0931; 3-isopropylmalate/(R)-2-methylmalate dehydratase small subunit: A3K91_0932.
(2R,3S)-3-Isopropylmalate => 4-Methyl-2-oxopentanoate. (2R,3S)-3-Isopropylmalate + NAD+ <=> 4-Methyl-2-oxopentanoate + CO2 + NADH + H+ (R10052, EC 1.1.1.85). Catalysed by 3-isopropylmalate dehydrogenase: A3K91_0934.
L-Aspartate <=> Oxaloacetate. L-Aspartate + 2-Oxoglutarate <=> Oxaloacetate + L-Glutamate (R00355, EC 2.6.1.1). Catalysed by aspartate aminotransferase: A3K91_1890; aspartate aminotransferase: A3K91_0630.
L-Glutamate => L-Glutamine. ATP + L-Glutamate + Ammonia <=> ADP + Orthophosphate + L-Glutamine (R00253, EC 6.3.1.2). Catalysed by glutamine synthetase: A3K91_1438.
L-Glutamine => L-Glutamate. 2 L-Glutamate + NADP+ <=> L-Glutamine + 2-Oxoglutarate + NADPH + H+ (R00114, EC 1.4.1.13). Catalysed by glutamate synthase (NADPH) large chain: A3K91_2414; glutamate synthase (NADPH) small chain: A3K91_2413.
Glycine <=> L-Serine. 5,10-Methylenetetrahydrofolate + Glycine + H2O <=> Tetrahydrofolate + L-Serine (R00945, EC 2.1.2.1). Catalysed by glycine hydroxymethyltransferase: A3K91_0364.
L-Serine => Pyruvate. L-Serine <=> Pyruvate + Ammonia (R00220, EC 4.3.1.17, 4.3.1.19). Catalysed by L-serine dehydratase: A3K91_1166; threonine dehydratase: A3K91_1475.
L-Ornithine => L-Proline. L-Ornithine <=> L-Proline + Ammonia (R00671, EC 4.3.1.12). Catalysed by ornithine cyclodeaminase: A3K91_2015.
2-Oxoglutarate <=> L-Glutamate. L-Alanine + 2-Oxoglutarate <=> Pyruvate + L-Glutamate (R00258, EC 2.6.1.2). Catalysed by alanine-synthesizing transaminase: A3K91_1896.
(S)-1-Pyrroline-5-carboxylate => L-Proline. L-Proline + NAD+ <=> (S)-1-Pyrroline-5-carboxylate + NADH + H+ (R01248, EC 1.5.1.2). Catalysed by pyrroline-5-carboxylate reductase: A3K91_0208.
L-Phenylalanine => L-Tyrosine. Tetrahydrobiopterin + L-Phenylalanine + Oxygen <=> Dihydrobiopterin + L-Tyrosine + H2O (R01795, EC 1.14.16.1). Catalysed by phenylalanine-4-hydroxylase: A3K91_1206.
O-Acetyl-L-serine => S-Sulfo-L-cysteine. O-Acetyl-L-serine + Thiosulfate <=> S-Sulfo-L-cysteine + Acetate (R03132, EC 2.5.1.144). Catalysed by S-sulfo-L-cysteine synthase (O-acetyl-L-serine-dependent): A3K91_0438.
L-Histidinol => L-Histidine. L-Histidinol + 2 NAD+ + H2O <=> L-Histidine + 2 NADH + 2 H+ (R01158, EC 1.1.1.23). Catalysed by histidinol dehydrogenase: A3K91_2441.
L-Leucine <=> 4-Methyl-2-oxopentanoate. L-Leucine + 2-Oxoglutarate <=> 4-Methyl-2-oxopentanoate + L-Glutamate (R01090, EC 2.6.1.42). Catalysed by branched-chain amino acid aminotransferase: A3K91_1140.

Modules complete in this genome:
Valine/isoleucine biosynthesis, pyruvate => valine / 2-oxobutanoate => isoleucine (M00019)
Serine biosynthesis, glycerate-3P => serine (M00020)
Shikimate pathway, phosphoenolpyruvate + erythrose-4P => chorismate (M00022)
Tryptophan biosynthesis, chorismate => tryptophan (M00023)
Phenylalanine biosynthesis, chorismate => phenylpyruvate => phenylalanine (M00024)
Histidine biosynthesis, PRPP => histidine (M00026)
Ornithine biosynthesis, glutamate => ornithine (M00028)
Tyrosine biosynthesis, chorismate => arogenate => tyrosine (M00040)
Citrate cycle, first carbon oxidation, oxaloacetate => 2-oxoglutarate (M00010)
PRPP biosynthesis, ribose-5P => PRPP (M00005)
Pentose phosphate pathway, non-oxidative phase, fructose-6P => ribose-5P (M00007)
Proline biosynthesis, glutamate => proline (M00015)
Lysine biosynthesis, succinyl-DAP pathway, aspartate => lysine (M00016)
Threonine biosynthesis, aspartate => homoserine => threonine (M00018)
Isoleucine biosynthesis, threonine => 2-oxobutanoate => isoleucine (M00570)
Leucine biosynthesis, 2-oxoisovalerate => 2-oxoisocaproate (M00432)
Arginine biosynthesis, ornithine => arginine (M00844)
